AGORA2 Enterococcus faecalis SF100: Vitamin B12 metabolism
Organism: Enterococcus faecalis SF100
11 reactions and 1 gene.

1. Cobinamide adenyltransferase, EC 2.5.1.17
   ATP + Cobinamide + H+ <=> Adenosyl cobinamide + triphosphate(5-)  (cytosol)

2. Adenosyl cobinamide kinase, EC 2.7.1.156
   Adenosyl cobinamide + ATP => Adenosyl cobinamide phosphate + ADP + H+  (cytosol)

3. Adenosyl cobinamide phosphate guanyltransferase, EC 2.7.1.156
   Adenosyl cobinamide phosphate + GTP + H+ => Adenosine-GDP-cobinamide + Diphosphate  (cytosol)

4. Adenosylcobalamin 5-phosphate synthase, EC 3.1.3.73
   Adenosine-GDP-cobinamide + N1-(alpha-D-ribosyl)-5,6-dimethylbenzimidazole => Adenosylcobalamin + GMP + H+  (cytosol)

5. Oxygen Independent coproporphyrinogen-III oxidase, EC 1.3.99.22
   2 S-Adenosyl-L-methionine + Coproporphyrinogen III => 2 CO2 + 2 5-Deoxyadenosine + 2 L-methionine + Protoporphyrinogen IX  (cytosol)

6. protoporphyrinogen oxidase (anaerobic), EC 1.3.3.4
   3 Fumarate + Protoporphyrinogen IX => Protoporphyrin + 3 Succinate  (cytosol)

7. cob(I)yrinic acid a,c-diamide adenosyltransferase, EC 2.5.1.17
   ATP + Cob(I)yrinate a,c diamide + H+ => Adenosyl cobyrinate diamide + triphosphate(5-)  (cytosol)
   Genes: 1158654.3.1634_31.peg

8. alpha-ribazole 5-phosphate phosphatase, EC 3.1.3.-
   N1-(5-Phospho-alpha-D-ribosyl)-5,6-dimethylbenzimidazole + H2O => phosphate + N1-(alpha-D-ribosyl)-5,6-dimethylbenzimidazole  (cytosol)

9. uroporphyrinogen methyltransferase, EC 2.1.1.107
   2 S-Adenosyl-L-methionine + Uroporphyrinogen III => 2 S-Adenosyl-L-homocysteine + dihydrosirohydrochlorin + H+  (cytosol)

10. sirohydrochlorin dehydrogenase (NAD), EC 1.3.1.76, 2.1.1.107
   dihydrosirohydrochlorin + NAD+ => H+ + NADH + sirohydrochlorin  (cytosol)

11. sirohydrochlorin ferrochelatase, EC 2.1.1.107, 1.3.1.76, 4.99.1.4
   Fe2+ + sirohydrochlorin => 3 H+ + Siroheme  (cytosol)